A KEGG organism pathway
Organism: Streptococcus pyogenes MGAS10270 (serotype M2) (Prokaryotes > Bacteria > Bacilli > Streptococcus)
Genes are placed on KEGG's reference pathway by orthology. The organism may not use every step.

[Reaction sequence 1]
Step 1: Phosphoenolpyruvate + D-Erythrose 4-phosphate => 2-Dehydro-3-deoxy-D-arabino-heptonate 7-phosphate. Phosphoenolpyruvate + D-Erythrose 4-phosphate + H2O <=> 2-Dehydro-3-deoxy-D-arabino-heptonate 7-phosphate + Orthophosphate (R01826, EC 2.5.1.54). Catalysed by 3-deoxy-7-phosphoheptulonate synthase: MGAS10270_Spy1412.
Step 2: 2-Dehydro-3-deoxy-D-arabino-heptonate 7-phosphate => 3-Dehydroquinate. 2-Dehydro-3-deoxy-D-arabino-heptonate 7-phosphate <=> 3-Dehydroquinate + Orthophosphate (R03083, EC 4.2.3.4). Catalysed by 3-dehydroquinate synthase: aroB (MGAS10270_Spy1413).
Step 3: 3-Dehydroquinate <=> 3-Dehydroshikimate. 3-Dehydroquinate <=> 3-Dehydroshikimate + H2O (R03084, EC 4.2.1.10). Catalysed by 3-dehydroquinate dehydratase I: aroD (MGAS10270_Spy0679).
Step 4: 3-Dehydroshikimate <=> Shikimate. Shikimate + NADP+ <=> 3-Dehydroshikimate + NADPH + H+ (R02413, EC 1.1.1.25). Catalysed by shikimate dehydrogenase: aroE2 (MGAS10270_Spy0442).
Step 5: Shikimate => Shikimate 3-phosphate. ATP + Shikimate <=> ADP + Shikimate 3-phosphate (R02412, EC 2.7.1.71). Catalysed by shikimate kinase: aroK (MGAS10270_Spy1157).
Step 6: Shikimate 3-phosphate <=> 5-O-(1-Carboxyvinyl)-3-phosphoshikimate. Phosphoenolpyruvate + Shikimate 3-phosphate <=> Orthophosphate + 5-O-(1-Carboxyvinyl)-3-phosphoshikimate (R03460, EC 2.5.1.19). Catalysed by 3-phosphoshikimate 1-carboxyvinyltransferase: MGAS10270_Spy1158.
Step 7: 5-O-(1-Carboxyvinyl)-3-phosphoshikimate => Chorismate. 5-O-(1-Carboxyvinyl)-3-phosphoshikimate <=> Chorismate + Orthophosphate (R01714, EC 4.2.3.5). Catalysed by chorismate synthase: aroF (MGAS10270_Spy0680).

[Further reactions]
* Chorismate => Anthranilate. Chorismate + Ammonia <=> Anthranilate + Pyruvate + H2O (R00985, EC 4.1.3.27). Catalysed by anthranilate synthase component II: trpG (MGAS10270_Spy1766).
* Chorismate => Anthranilate. Chorismate + L-Glutamine <=> Anthranilate + Pyruvate + L-Glutamate (R00986, EC 4.1.3.27). Catalysed by anthranilate synthase component II: trpG.
* Chorismate <=> Prephenate (R01715, EC 5.4.99.5). Catalysed by chorismate mutase: MGAS10270_Spy0606.

This pathway is Phenylalanine, tyrosine and tryptophan biosynthesis - Streptococcus pyogenes MGAS10270 (serotype M2).
KEGG pathway sph00400
Class: Metabolism > Amino acid metabolism

[Modules complete in this genome]
* Shikimate pathway, phosphoenolpyruvate + erythrose-4P => chorismate (M00022)
